Pathway: Protein export - Acidithiobacillus caldus SM-1
KEGG pathway acu03060
Organism: Acidithiobacillus caldus SM-1 (Prokaryotes > Bacteria > other Pseudomonadota > Acidithiobacillus)
Genes are placed on KEGG's reference pathway by orthology. The organism may not use every step.
Class: Genetic Information Processing > Folding, sorting and degradation

Genes
Atc_3p05: arsenite transporter ATPase-like protein [K01551; EC 7.3.2.7, 7.3.-.-]
Atc_2645: Protein export cytoplasm protein SecA ATPase RNA helicase [K03070; EC 7.4.2.8]
Atc_0737: preprotein translocase subunit SecB [K03071]
Atc_2160: preprotein translocase subunit SecD [K03072]
Atc_0592: preprotein translocase subunit SecE [K03073]
Atc_2159: preprotein translocase subunit SecF [K03074]
Atc_2536: preprotein translocase subunit SecG [K03075]
Atc_0624: preprotein translocase subunit SecY [K03076]
Atc_2301: Signal peptidase I [K03100; EC 3.4.21.89]
Atc_1736: Lipoprotein signal peptidase [K03101; EC 3.4.23.36]
Atc_0567: Signal recognition particle, subunit Ffh SRP54 [K03106; EC 3.6.5.4]
Atc_0473: fused signal recognition particle receptor [K03110]
Atc_0348: sec-independent protein translocase protein TatA [K03116]
Atc_0347: sec-independent protein translocase protein TatB [K03117]
Atc_0346: sec-independent protein translocase protein TatC [K03118]
Atc_2161: preprotein translocase subunit YajC [K03210]
Atc_2830: YidC/Oxa1 family membrane protein insertase [K03217]
